One subsystem of bin1 (pavan-kumar-s/community_modelling), a genome-scale metabolic model of an organism or community that the file does not name: 14 reactions and 22 genes.

1. 4-hydroxybenzaldehyde:NAD+ oxidoreductase, EC 1.2.1.28
   H2O + NAD + p-Hydroxybenzaldehyde ⇌ 2 H+ + NADH + 4-Hydroxybenzoate  (cytosol)
   Genes: NODE_1_812523_814019 or NODE_1_904058_902646 or NODE_1_1200309_1198960 or NODE_1_898772_900193 or NODE_11_68682_67147 or NODE_18_38505_39989 or NODE_18_48292_49734 or NODE_2_403450_401999 or NODE_2_480574_482031 or NODE_2_64478_62970 or NODE_3_53816_52359 or NODE_3_359885_358416 or NODE_3_333777_335240 or NODE_5_69304_67850 or NODE_5_43772_45154

2. Aromatic alcohol:NAD+ oxidoreductase, EC 1.1.1.90
   NAD + Phenylcarbinol ⇌ H+ + NADH + Benzaldehyde  (cytosol)
   Genes: NODE_1_874202_873123

3. Benzaldehyde:NAD+ oxidoreductase, EC 1.2.1.29
   H2O + NAD + Benzaldehyde ⇌ 2 H+ + NADH + Benzoate  (cytosol)
   Genes: NODE_1_898769_900193 or NODE_1_812523_814019 or NODE_1_904058_902646 or NODE_1_1200309_1198960 or NODE_11_68682_67147 or NODE_18_38505_39989 or NODE_18_48292_49734 or NODE_2_480574_482031 or NODE_2_64478_62970 or NODE_2_403450_401999 or NODE_3_333738_335219 or NODE_3_359912_358443 or NODE_3_53816_52359 or NODE_5_69322_67883 or NODE_5_43772_45154

4. cyclohexanol:NAD+ oxidoreductase, EC 1.1.1.90
   H+ + NADH + Cyclohexanone ⇌ NAD + Hexalin  (cytosol)
   Genes: NODE_1_874202_873123

5. Phenylethylalcohol:NAD+ oxidoreductase, EC 1.1.1.1
   NAD + 2-phenylethanol ⇌ H+ + NADH + alpha-Tolualdehyde  (cytosol)
   Genes: NODE_1_970365_969364 or NODE_1_874202_873123 or NODE_1_857598_858713

6. 4-Hydroxyphenylethanol:NAD+ oxidoreductase, EC 1.1.1.1
   NAD + Tyrosol ⇌ H+ + NADH + 4-Hydroxyphenylacetaldehyde  (cytosol)
   Genes: NODE_1_970365_969364 or NODE_1_874202_873123 or NODE_1_857598_858713

7. p-Cumic alcohol:NAD+ oxidoreductase, EC 1.1.1.90
   NAD + p-Cumic alcohol ⇌ H+ + NADH + Cuminaldehyde  (cytosol)
   Genes: NODE_1_874202_873123

8. 4-Methylbenzyl alcohol:NAD+ oxidoreductase, EC 1.1.1.90
   NAD + 4-Tolylcarbinol ⇌ H+ + NADH + p-Tolualdehyde  (cytosol)
   Genes: NODE_1_874202_873123

9. p-Methylbenzaldehyde:NADP+ oxidoreductase, EC 1.2.1.28
   H2O + NADP + p-Tolualdehyde ⇌ 2 H+ + NADPH + Toluate  (cytosol)
   Genes: NODE_1_904058_902646 or NODE_1_812523_814019 or NODE_1_1200309_1198960 or NODE_1_898772_900193 or NODE_11_68682_67147 or NODE_18_38505_39989 or NODE_2_403450_401999 or NODE_2_480574_482031 or NODE_2_64478_62970 or NODE_3_53816_52359 or NODE_3_359885_358416 or NODE_3_333777_335240 or NODE_5_69304_67850 or NODE_5_43772_45154

10. Benzyl alcohol dehydrogenase, EC 1.1.1.90
   NAD + 3-methylbenzylalcohol ⇌ H+ + NADH + m-Tolualdehyde  (cytosol)
   Genes: NODE_1_874202_873123

11. rxn03935, EC 1.2.1.28
   H2O + NADP + m-Tolualdehyde ⇌ 2 H+ + NADPH + m-toluate  (cytosol)
   Genes: NODE_1_904058_902646 or NODE_1_812523_814019 or NODE_1_1200309_1198960 or NODE_1_898772_900193 or NODE_11_68682_67147 or NODE_18_38505_39989 or NODE_2_403450_401999 or NODE_2_480574_482031 or NODE_2_64478_62970 or NODE_3_53816_52359 or NODE_3_359885_358416 or NODE_3_333777_335240 or NODE_5_69304_67850 or NODE_5_43772_45154

12. rxn03650, EC 1.1.1.90
   NAD + 2-Methylbenzyl alcohol ⇌ H+ + NADH + o-Tolualdehyde  (cytosol)
   Genes: NODE_1_874202_873123

13. rxn03934, EC 1.2.1.28
   H2O + NADP + o-Tolualdehyde ⇌ 2 H+ + NADPH + o-Toluate  (cytosol)
   Genes: NODE_1_904058_902646 or NODE_1_812523_814019 or NODE_1_1200309_1198960 or NODE_1_898772_900193 or NODE_11_68682_67147 or NODE_18_38505_39989 or NODE_2_403450_401999 or NODE_2_480574_482031 or NODE_2_64478_62970 or NODE_3_53816_52359 or NODE_3_359885_358416 or NODE_3_333777_335240 or NODE_5_69304_67850 or NODE_5_43772_45154

14. 3-hydroxybenzaldehyde:NAD+ oxidoreductase, EC 1.2.1.28
   H2O + NAD + 3-Hydroxybenzaldehyde ⇌ 2 H+ + NADH + 3-Hydroxybenzoate  (cytosol)
   Genes: NODE_1_812523_814019 or NODE_1_904058_902646 or NODE_1_1200309_1198960 or NODE_1_898772_900193 or NODE_11_68682_67147 or NODE_18_38505_39989 or NODE_18_48292_49734 or NODE_2_403450_401999 or NODE_2_480574_482031 or NODE_2_64478_62970 or NODE_3_53816_52359 or NODE_3_359885_358416 or NODE_3_333777_335240 or NODE_5_69304_67850 or NODE_5_43772_45154

Genes: NODE_1_812523_814019, NODE_1_904058_902646, NODE_1_1200309_1198960, NODE_1_898772_900193, NODE_11_68682_67147, NODE_18_38505_39989, NODE_18_48292_49734, NODE_2_403450_401999, NODE_2_480574_482031, NODE_2_64478_62970, NODE_3_53816_52359, NODE_3_359885_358416, NODE_3_333777_335240, NODE_5_69304_67850, NODE_5_43772_45154, NODE_1_898769_900193, NODE_3_333738_335219, NODE_3_359912_358443, NODE_5_69322_67883, NODE_1_874202_873123, NODE_1_970365_969364, NODE_1_857598_858713

Subsystem: 3-chlorotoluene degradation II